Bisphenol degradation in Burkholderia cepacia (strain J2315 / LMG 16656)
Subsystem of Path2Models BMID000000141094, a genome-scale metabolic model of Burkholderia cepacia (strain J2315 / LMG 16656). It holds 1 reaction and 1 gene.
The model assigns no subsystems; reactions are grouped by the KEGG pathway of their KEGG reaction, so a group may be only a fragment of its pathway. Arrows are two-way because the pipeline did not curate directions.

1. 2,4'-dihydroxyacetophenone oxidoreductase (C-C-bond-cleaving) (MNXR7540_i), EC 1.13.11.41
   2 H(+) + 4-hydroxybenzoate + formate ⇌ 2,4'-dihydroxyacetophenone + dioxygen  (intracellular)
   Genes: MetaCyc_GJI4_3656_MONOMER